1496.3127.PATRIC.KEGGprot.bhi (csbl/cdifficile_diet_interactions): Exchange and demand reactions
Organism: an organism or community that the file does not name
48 reactions.

Boundary reactions, extracellular, both ways: Co2+; K+; L-Phenylalanine; L-Valine; Mn2+; Pyridoxol; Nicotinamide; L-Proline; Riboflavin; L-Leucine; Trithionate; Sucrose; HYXN; L-Lysine; Mg; L-Arginine; PAN; Sulfite; L-Isoleucine; Fe2+; Nitrite; Cytosine; L-Histidine; L-Methionine; Nitrate; L-Tyrosine; BIOT; L-Glutamate; Ca2+; Na+; Folate; L-Tryptophan; Cl-; Phosphate; H+; H2O; D-glucose-6-phosphate; Menaquinol 8; L-Alanine; L-Asparagine; L-Aspartate; L-Cysteine; L-Glutamine; Glycine; L-Serine; L-Threonine; D-Glucose.
Boundary reactions, cytosol, leaves the system: Biomass.